2,4-dinitrotoluene degradation in an organism or community that the file does not name
Subsystem of Cecum.out.p_ctg.gfa.seq.fa.len.circular.fa.045 (ParkinsonLab/ChickenGIT_modeling), a genome-scale metabolic model of an organism or community that the file does not name. It holds 3 reactions and 1 gene.

reaction | equation | compartment | EC | gene rule | PMID
rxn00671_c0: 2-Methyl-3-oxopropanoate:NAD+ oxidoreductase (CoA-propanoylating) | NAD + CoA + 3-Oxo-2-methylpropanoate => CO2 + NADH + Propionyl-CoA | cytosol | 1.2.1.27 | Cecum_out_p_ctg_gfa_seq_fa_len_circular__1159624_1158203 | -
rxn02424_c0: 3-Oxopropanoate:NAD+ oxidoreductase (decarboxylating, CoA-acetylating) | H2O + NAD + CoA + 3-Oxo-2-methylpropanoate => H+ + NADH + Propionyl-CoA + H2CO3 | cytosol | 1.2.1.27 | Cecum_out_p_ctg_gfa_seq_fa_len_circular__1159624_1158203 | -
rxn15094_c0: (S)-Methylmalonate semialdehyde:NAD+ oxidoreductase (CoA-propanoylating) | NAD + CoA + (2S)-2-methyl-3-oxopropanoate => CO2 + NADH + Propionyl-CoA | cytosol | 1.2.1.27 | Cecum_out_p_ctg_gfa_seq_fa_len_circular__1159624_1158203 | -